1262777.0 (lanl/friendlyNets): Valine, leucine and isoleucine biosynthesis
Organism: Clostridium sp. CAG:167
10 reactions and 8 genes.
The model file names no subsystems; reactions are grouped by the subsystem or pathway that their identifiers have in BiGG, VMH, KEGG or MetaCyc, so a group may be only a fragment of its pathway.

reaction | equation | compartment | EC | gene rule | PMID
rxn00902_c0: acetyl-CoA:3-methyl-2-oxobutanoate C-acetyltransferase (thioester-hydrolysing, carboxymethyl-forming) | H2O + Acetyl-CoA + 3-Methyl-2-oxobutanoate -> 2-Isopropylmalate + CoA + H+ | cytosol | 2.3.3.13, 4.1.3.12 | CCZ91508.1 | -
rxn02789_c0: 2-Isopropylmalate hydro-lyase | 2-Isopropylmalate <-> H2O + 2-Isopropylmaleate | cytosol | 4.2.1.33 | (CCZ90353.1 and CCZ90354.1) or CCZ90354.1 or CCZ90353.1 | -
rxn02811_c0: 3-Isopropylmalate hydro-lyase | 3-Isopropylmalate <-> 2-Isopropylmaleate + H2O | cytosol | 4.2.1.33 | (CCZ90353.1 and CCZ90354.1) or CCZ90354.1 or CCZ90353.1 | -
rxn03435_c0: (R)-2,3-Dihydroxy-3-methylpentanoate:NADP+ oxidoreductase (isomerizing) | 2,3-Dihydroxy-3-methylvalerate + NADP <-> (R)-3-Hydroxy-3-methyl-2-oxopentanoate + NADPH + H+ | cytosol | 1.1.1.86 | CCZ90604.1 | -
rxn03062_c0: 3-Isopropylmalate:NAD+ oxidoreductase | NAD + 3-Isopropylmalate <-> 2-isopropyl-3-oxosuccinate + NADH + H+ | cytosol | 1.1.1.85 | CCZ90176.1 | -
rxn01208_c0: 2-Oxo-4-methyl-3-carboxypentanoate decarboxylation | H+ + 2-isopropyl-3-oxosuccinate -> CO2 + 4MOP | cytosol | - | - | -
rxn03437_c0: (R)-2,3-Dihydroxy-3-methylpentanoate hydro-lyase | 2,3-Dihydroxy-3-methylvalerate -> H2O + 3MOP | cytosol | 4.2.1.9 | CCZ90175.1 | -
rxn00735_c0: (2R,3S)-3-methylmalate:NAD+ oxidoreductase | NADH + CO2 + 2-Oxobutyrate <-> D-erythro-3-Methylmalate + NAD | cytosol | 1.1.1.85 | CCZ90176.1 | -
rxn03068_c0: (R)-2,3-Dihydroxy-3-methylbutanoate:NADP+ oxidoreductase (isomerizing) | NADP + 2,3-Dihydroxy-isovalerate <-> 2-Oxo-3-hydroxyisovalerate + NADPH + H+ | cytosol | 1.1.1.86 | CCZ90604.1 | -
rxn08043_c0: pyruvate:2-oxobutanoate acetaldehydetransferase (decarboxylating) | Pyruvate + H+ + 2-Oxobutyrate -> 2-Aceto-2-hydroxybutanoate + CO2 | cytosol | 2.2.1.6 | CCZ90173.1 or CCZ90603.1 | -